# Microbial metabolism in diverse environments - Allofrancisella guangzhouensis
KEGG pathway fgu01120
Organism: Allofrancisella guangzhouensis (Prokaryotes > Bacteria > other Gammaproteobacteria > Allofrancisella)
The steps and any description are KEGG's general ones. This genome's genes are matched to them by orthology.
Only part of this genome's gene assignments is listed here.
Class: Pathway map

## Phosphate acetyltransferase-acetate kinase pathway, acetyl-CoA => acetate (module M00579, complete in this genome)
(1) Acetyl-CoA <=> Acetyl phosphate. Acetyl-CoA + Orthophosphate <=> CoA + Acetyl phosphate (R00230, EC 2.3.1.8). Catalysed by phosphate acetyltransferase: SD28_01045.
(2) Acetyl phosphate <=> Acetate. ATP + Acetate <=> ADP + Acetyl phosphate (R00315, EC 2.7.2.1). Catalysed by acetate kinase: SD28_01050.

## Further reactions
- Acetyl-CoA <=> Malonyl-CoA. ATP + Acetyl-CoA + HCO3- <=> ADP + Orthophosphate + Malonyl-CoA (R00742, EC 6.4.1.2). Catalysed by acetyl-CoA carboxylase, biotin carboxylase subunit: SD28_07050; acetyl-CoA carboxylase carboxyl transferase subunit alpha: SD28_03155; acetyl-CoA carboxylase carboxyl transferase subunit beta: SD28_02460; acetyl-CoA carboxylase biotin carboxyl carrier protein: SD28_07045.
- Succinate <=> Fumarate. Quinone + Succinate <=> Hydroquinone + Fumarate (R02164, EC 1.3.5.1). Catalysed by succinate dehydrogenase flavoprotein subunit: sdhA (SD28_00865); succinate dehydrogenase iron-sulfur subunit: sdhB (SD28_00860); succinate dehydrogenase membrane anchor subunit: SD28_00870.
- Fumarate <=> (S)-Malate. (S)-Malate <=> Fumarate + H2O (R01082, EC 4.2.1.2). Catalysed by fumarate hydratase, class II: aspA (SD28_04815).
- Acetoacetyl-CoA <=> Acetyl-CoA. 2 Acetyl-CoA <=> CoA + Acetoacetyl-CoA (R00238, EC 2.3.1.16). Catalysed by acetyl-CoA acyltransferase: SD28_06835.
- Succinate <=> Succinyl-CoA. ATP + Succinate + CoA <=> ADP + Orthophosphate + Succinyl-CoA (R00405, EC 6.2.1.5). Catalysed by succinyl-CoA synthetase alpha subunit: SD28_03400; succinyl-CoA synthetase beta subunit: sucC (SD28_03405).
- 2-Oxoglutarate <=> Isocitrate. Isocitrate + NADP+ <=> 2-Oxoglutarate + CO2 + NADPH + H+ (R00267, EC 1.1.1.42). Catalysed by isocitrate dehydrogenase: SD28_06810.
- Oxaloacetate + Acetyl-CoA <=> Citrate. Citrate + CoA <=> Acetyl-CoA + H2O + Oxaloacetate (R00351, EC 2.3.3.1). Catalysed by citrate synthase: gltA (SD28_00880).
- Isocitrate <=> Oxalosuccinate. Isocitrate + NADP+ <=> Oxalosuccinate + NADPH + H+ (R01899, EC 1.1.1.42). Catalysed by isocitrate dehydrogenase: SD28_06810.
- Oxalosuccinate <=> 2-Oxoglutarate. Oxalosuccinate <=> 2-Oxoglutarate + CO2 (R00268, EC 1.1.1.42). Catalysed by isocitrate dehydrogenase: SD28_06810.
- 3-Phospho-D-glyceroyl phosphate <=> D-Glyceraldehyde 3-phosphate. D-Glyceraldehyde 3-phosphate + Orthophosphate + NAD+ <=> 3-Phospho-D-glyceroyl phosphate + NADH + H+ (R01061, EC 1.2.1.12). Catalysed by glyceraldehyde 3-phosphate dehydrogenase (phosphorylating): SD28_06070.
- D-Glyceraldehyde 3-phosphate + Glycerone phosphate <=> D-Fructose 1,6-bisphosphate. D-Fructose 1,6-bisphosphate <=> Glycerone phosphate + D-Glyceraldehyde 3-phosphate (R01068, EC 4.1.2.13). Catalysed by fructose-bisphosphate aldolase, class II: SD28_06085.
- D-Fructose 1,6-bisphosphate <=> D-Fructose 6-phosphate. D-Fructose 1,6-bisphosphate + H2O <=> D-Fructose 6-phosphate + Orthophosphate (R00762, EC 3.1.3.11). Catalysed by fructose-1,6-bisphosphatase II: glpX (SD28_02770).
- D-Erythrose 4-phosphate + Glycerone phosphate <=> Sedoheptulose 1,7-bisphosphate. Sedoheptulose 1,7-bisphosphate <=> Glycerone phosphate + D-Erythrose 4-phosphate (R01829, EC 4.1.2.13). Catalysed by fructose-bisphosphate aldolase, class II: SD28_06085.
- Glycine <=> L-Serine. 5,10-Methylenetetrahydrofolate + Glycine + H2O <=> Tetrahydrofolate + L-Serine (R00945, EC 2.1.2.1). Catalysed by glycine hydroxymethyltransferase: glyA (SD28_04505).
- D-Fructose 6-phosphate <=> alpha-D-Glucose 6-phosphate. alpha-D-Glucose 6-phosphate <=> D-Fructose 6-phosphate (R13199, EC 5.3.1.9). Catalysed by glucose-6-phosphate isomerase: pgi (SD28_06180).
- alpha-D-Glucose 6-phosphate <=> beta-D-Glucose 6-phosphate (R02739, EC 5.3.1.9). Catalysed by glucose-6-phosphate isomerase: pgi.
- 3-Oxoadipyl-CoA <=> Succinyl-CoA. Succinyl-CoA + Acetyl-CoA <=> CoA + 3-Oxoadipyl-CoA (R00829, EC 2.3.1.16). Catalysed by acetyl-CoA acyltransferase: SD28_06835.
- Acetate <=> Acetyl-CoA. ATP + Acetate + CoA <=> AMP + Diphosphate + Acetyl-CoA (R00235, EC 6.2.1.1). Catalysed by acetyl-CoA synthetase: SD28_04555.
- L-Lysine <=> Cadaverine. L-Lysine <=> Cadaverine + CO2 (R00462, EC 4.1.1.18). Catalysed by lysine decarboxylase: SD28_06380.
- D-Galacturonate <=> D-Tagaturonate (R01983, EC 5.3.1.12). Catalysed by glucuronate isomerase: SD28_05210.
- Pyruvate <=> Acetyl-CoA. Pyruvate + CoA + NAD+ <=> Acetyl-CoA + CO2 + NADH + H+ (R00209, EC 1.2.1.104). Catalysed by pyruvate dehydrogenase E1 component: aceE (SD28_03225); dihydrolipoyl dehydrogenase: SD28_03235; pyruvate dehydrogenase E2 component (dihydrolipoyllysine-residue acetyltransferase): aceF (SD28_03230).
- 2-Oxoglutarate <=> Succinyl-CoA. 2-Oxoglutarate + CoA + NAD+ <=> Succinyl-CoA + CO2 + NADH + H+ (R08549, EC 1.2.1.105). Catalysed by dihydrolipoyl dehydrogenase: SD28_03235.
- D-Ribose 5-phosphate <=> 5-Phospho-alpha-D-ribose 1-diphosphate. ATP + D-Ribose 5-phosphate <=> AMP + 5-Phospho-alpha-D-ribose 1-diphosphate (R01049, EC 2.7.6.1). Catalysed by ribose-phosphate pyrophosphokinase: SD28_05740.
- L-Serine <=> 5,10-Methylenetetrahydromethanopterin. L-Serine + 5,6,7,8-Tetrahydromethanopterin <=> 5,10-Methylenetetrahydromethanopterin + Glycine + H2O (R09099, EC 2.1.2.1). Catalysed by glycine hydroxymethyltransferase: glyA.
- 2-Phospho-D-glycerate <=> 3-Phospho-D-glycerate (R01518, EC 5.4.2.12). Catalysed by 2,3-bisphosphoglycerate-independent phosphoglycerate mutase: SD28_06260.
- alpha-D-Glucose 6-phosphate <=> beta-D-Fructose 6-phosphate (R02740, EC 5.3.1.9). Catalysed by glucose-6-phosphate isomerase: pgi.
- 3-Oxopimeloyl-CoA <=> Glutaryl-CoA. 3-Oxopimeloyl-CoA + CoA <=> Glutaryl-CoA + Acetyl-CoA (R05586, EC 2.3.1.16). Catalysed by acetyl-CoA acyltransferase: SD28_06835.
- Ammonia <=> L-Glutamine. ATP + L-Glutamate + Ammonia <=> ADP + Orthophosphate + L-Glutamine (R00253, EC 6.3.1.2). Catalysed by glutamine synthetase: SD28_00615.
- O-Phospho-L-serine <=> L-Serine. O-Phospho-L-serine + H2O <=> L-Serine + Orthophosphate (R00582, EC 3.1.3.3). Catalysed by phosphoserine phosphatase: SD28_04150.
- D-Fructose 1-phosphate <=> Glycerone phosphate. D-Fructose 1-phosphate <=> Glycerone phosphate + D-Glyceraldehyde (R02568, EC 4.1.2.13). Catalysed by fructose-bisphosphate aldolase, class II: SD28_06085.
- beta-D-Glucose <=> beta-D-Glucose 6-phosphate. ATP + beta-D-Glucose <=> ADP + beta-D-Glucose 6-phosphate (R01600, EC 2.7.1.2). Catalysed by glucokinase: SD28_07565.
- alpha-D-Glucose <=> alpha-D-Glucose 6-phosphate. ATP + alpha-D-Glucose <=> ADP + alpha-D-Glucose 6-phosphate (R01786, EC 2.7.1.2). Catalysed by glucokinase: SD28_07565.
- D-Glucuronate <=> D-Fructuronate (R01482, EC 5.3.1.12). Catalysed by glucuronate isomerase: SD28_05210.
- 7-Methyl-3-oxo-6-octenoyl-CoA <=> 5-Methylhex-4-enoyl-CoA + Acetyl-CoA. 7-Methyl-3-oxo-6-octenoyl-CoA + CoA <=> 5-Methylhex-4-enoyl-CoA + Acetyl-CoA (R08091, EC 2.3.1.16). Catalysed by acetyl-CoA acyltransferase: SD28_06835.
- 5-Methyl-3-oxo-4-hexenoyl-CoA <=> 3-Methylcrotonyl-CoA. 5-Methyl-3-oxo-4-hexenoyl-CoA + CoA <=> 3-Methylcrotonyl-CoA + Acetyl-CoA (R08095, EC 2.3.1.16). Catalysed by acetyl-CoA acyltransferase: SD28_06835.
- Benzoylacetyl-CoA <=> Benzoyl-CoA. Benzoylacetyl-CoA + CoA <=> Benzoyl-CoA + Acetyl-CoA (R05506, EC 2.3.1.16). Catalysed by acetyl-CoA acyltransferase: SD28_06835.
- D-Mannonate <=> 2-Dehydro-3-deoxy-D-gluconate. D-Mannonate <=> 2-Dehydro-3-deoxy-D-gluconate + H2O (R05606, EC 4.2.1.8). Catalysed by mannonate dehydratase: SD28_05225.
- 3,24-Dioxocholest-4-en-26-oyl-CoA <=> 3-Oxochol-4-en-24-oyl-CoA. 3,24-Dioxocholest-4-en-26-oyl-CoA + CoA <=> 3-Oxochol-4-en-24-oyl-CoA + Propanoyl-CoA (R13467, EC 2.3.1.16). Catalysed by acetyl-CoA acyltransferase: SD28_06835.
- 3,22-Dioxochol-4-en-24-oyl-CoA <=> 3-Oxopregnene-20-carboxyl-CoA. 3,22-Dioxochol-4-en-24-oyl-CoA + CoA <=> 3-Oxopregnene-20-carboxyl-CoA + Acetyl-CoA (R13471, EC 2.3.1.16). Catalysed by acetyl-CoA acyltransferase: SD28_06835.
- 3-[(3aS,4S,5R,7aS)-5-Hydroxy-7a-methyl-1-oxooctahydro-1H-inden-4-yl]-3-oxopropanoyl-CoA <=> (3aS,4S,5R,7aS)-5-Hydroxy-7a-methyl-1-oxooctahydro-1H-indene-4-carboxyl-CoA + Acetyl-CoA. 3-[(3aS,4S,5R,7aS)-5-Hydroxy-7a-methyl-1-oxooctahydro-1H-inden-4-yl]-3-oxopropanoyl-CoA + CoA <=> (3aS,4S,5R,7aS)-5-Hydroxy-7a-methyl-1-oxooctahydro-1H-indene-4-carboxyl-CoA + Acetyl-CoA (R13479, EC 2.3.1.16). Catalysed by acetyl-CoA acyltransferase: SD28_06835.
- 9-Carboxy-6-methyl-3,7-dioxononanoyl-CoA <=> 7-Carboxy-4-methyl-5-oxoheptanoyl-CoA. 9-Carboxy-6-methyl-3,7-dioxononanoyl-CoA + CoA <=> 7-Carboxy-4-methyl-5-oxoheptanoyl-CoA + Acetyl-CoA (R13483, EC 2.3.1.16). Catalysed by acetyl-CoA acyltransferase: SD28_06835.

## Modules complete in this genome
- Phosphate acetyltransferase-acetate kinase pathway, acetyl-CoA => acetate (M00579)
